Transport reactions in Homo sapiens (part 4 of 20)
Subsystem of blankName (saracardoso/Metabolic_Models), a genome-scale metabolic model of Homo sapiens. It holds 4034 reactions and 586 genes.

507. MAR06170
   HCO3- [cytosol] + prostaglandin B1 [extracellular] + S-glutathionyl-2-4-dinitrobenzene [cytosol] → HCO3- [extracellular] + prostaglandin B1 [cytosol] + S-glutathionyl-2-4-dinitrobenzene [extracellular]
   Genes: SLCO1B1
   Evidence: PMID 14579113, 11076396 Closed in the default model.

508. MAR06171
   HCO3- [cytosol] + prostaglandin B1 [extracellular] + S-glutathionyl-ethacrynic acid [cytosol] → HCO3- [extracellular] + prostaglandin B1 [cytosol] + S-glutathionyl-ethacrynic acid [extracellular]
   Genes: SLCO1B1
   Evidence: PMID 14579113, 11076396 Closed in the default model.

509. MAR06227
   GSH [cytosol] + HCO3- [cytosol] + prostaglandin B2 [extracellular] → GSH [extracellular] + HCO3- [extracellular] + prostaglandin B2 [cytosol]
   Genes: SLCO2A1
   Evidence: PMID 11076394, 11076396, 14579113 Closed in the default model.

510. MAR06262
   prostaglandin B2 [cytosol] → prostaglandin B2 [extracellular]
   Genes: SLC22A10
   Evidence: PMID 12883891, 12856180, 11023036, 1554704, 18021224, 4553030, 793184, 8725559, 8781017, 12739169 Closed in the default model.

511. MAR06172
   glutathionyl-leukotriene C4 [cytosol] + HCO3- [cytosol] + prostaglandin B2 [extracellular] → glutathionyl-leukotriene C4 [extracellular] + HCO3- [extracellular] + prostaglandin B2 [cytosol]
   Genes: SLCO1B1
   Evidence: PMID 14579113, 11076396 Closed in the default model.

512. MAR06173
   HCO3- [cytosol] + prostaglandin B2 [extracellular] + S-glutathionyl-2-4-dinitrobenzene [cytosol] → HCO3- [extracellular] + prostaglandin B2 [cytosol] + S-glutathionyl-2-4-dinitrobenzene [extracellular]
   Genes: SLCO1B1
   Evidence: PMID 14579113, 11076396 Closed in the default model.

513. MAR06228
   GSH [cytosol] + HCO3- [cytosol] + prostaglandin C1 [extracellular] → GSH [extracellular] + HCO3- [extracellular] + prostaglandin C1 [cytosol]
   Genes: SLCO2A1
   Evidence: PMID 11076394, 11076396, 14579113 Closed in the default model.

514. MAR06263
   prostaglandin C1 [cytosol] → prostaglandin C1 [extracellular]
   Genes: SLC22A10
   Evidence: PMID 12883891, 12856180, 11023036, 1554704, 18021224, 4553030, 793184, 8725559, 8781017, 12739169 Closed in the default model.

515. MAR06175
   glutathionyl-leukotriene C4 [cytosol] + HCO3- [cytosol] + prostaglandin C1 [extracellular] → glutathionyl-leukotriene C4 [extracellular] + HCO3- [extracellular] + prostaglandin C1 [cytosol]
   Genes: SLCO1B1
   Evidence: PMID 14579113, 11076396 Closed in the default model.

516. MAR06176
   HCO3- [cytosol] + prostaglandin C1 [extracellular] + S-glutathionyl-2-4-dinitrobenzene [cytosol] → HCO3- [extracellular] + prostaglandin C1 [cytosol] + S-glutathionyl-2-4-dinitrobenzene [extracellular]
   Genes: SLCO1B1
   Evidence: PMID 14579113, 11076396 Closed in the default model.

517. MAR06177
   HCO3- [cytosol] + prostaglandin C1 [extracellular] + S-glutathionyl-ethacrynic acid [cytosol] → HCO3- [extracellular] + prostaglandin C1 [cytosol] + S-glutathionyl-ethacrynic acid [extracellular]
   Genes: SLCO1B1
   Evidence: PMID 14579113, 11076396 Closed in the default model.

518. MAR06229
   GSH [cytosol] + HCO3- [cytosol] + prostaglandin C2 [extracellular] → GSH [extracellular] + HCO3- [extracellular] + prostaglandin C2 [cytosol]
   Genes: SLCO2A1
   Evidence: PMID 11076394, 11076396, 14579113 Closed in the default model.

519. MAR06264
   prostaglandin C2 [cytosol] → prostaglandin C2 [extracellular]
   Genes: SLC22A10
   Evidence: PMID 12883891, 12856180, 11023036, 1554704, 18021224, 4553030, 793184, 8725559, 8781017, 12739169 Closed in the default model.

520. MAR06178
   glutathionyl-leukotriene C4 [cytosol] + HCO3- [cytosol] + prostaglandin C2 [extracellular] → glutathionyl-leukotriene C4 [extracellular] + HCO3- [extracellular] + prostaglandin C2 [cytosol]
   Genes: SLCO1B1
   Evidence: PMID 14579113, 11076396 Closed in the default model.

521. MAR06179
   HCO3- [cytosol] + prostaglandin C2 [extracellular] + S-glutathionyl-2-4-dinitrobenzene [cytosol] → HCO3- [extracellular] + prostaglandin C2 [cytosol] + S-glutathionyl-2-4-dinitrobenzene [extracellular]
   Genes: SLCO1B1
   Evidence: PMID 14579113, 11076396 Closed in the default model.

522. MAR06180
   HCO3- [cytosol] + prostaglandin C2 [extracellular] + S-glutathionyl-ethacrynic acid [cytosol] → HCO3- [extracellular] + prostaglandin C2 [cytosol] + S-glutathionyl-ethacrynic acid [extracellular]
   Genes: SLCO1B1
   Evidence: PMID 14579113, 11076396 Closed in the default model.

523. MAR06230
   GSH [cytosol] + HCO3- [cytosol] + prostaglandin D1 [extracellular] → GSH [extracellular] + HCO3- [extracellular] + prostaglandin D1 [cytosol]
   Genes: SLCO2A1
   Evidence: PMID 11076394, 11076396, 14579113 Closed in the default model.

524. MAR06265
   prostaglandin D1 [cytosol] → prostaglandin D1 [extracellular]
   Genes: SLC22A10
   Evidence: PMID 12883891, 12856180, 11023036, 1554704, 18021224, 4553030, 793184, 8725559, 8781017, 12739169 Closed in the default model.

525. MAR06181
   glutathionyl-leukotriene C4 [cytosol] + HCO3- [cytosol] + prostaglandin D1 [extracellular] → glutathionyl-leukotriene C4 [extracellular] + HCO3- [extracellular] + prostaglandin D1 [cytosol]
   Genes: SLCO1B1
   Evidence: PMID 14579113, 11076396 Closed in the default model.

526. MAR06182
   HCO3- [cytosol] + prostaglandin D1 [extracellular] + S-glutathionyl-2-4-dinitrobenzene [cytosol] → HCO3- [extracellular] + prostaglandin D1 [cytosol] + S-glutathionyl-2-4-dinitrobenzene [extracellular]
   Genes: SLCO1B1
   Evidence: PMID 14579113, 11076396 Closed in the default model.

527. MAR06183
   HCO3- [cytosol] + prostaglandin D1 [extracellular] + S-glutathionyl-ethacrynic acid [cytosol] → HCO3- [extracellular] + prostaglandin D1 [cytosol] + S-glutathionyl-ethacrynic acid [extracellular]
   Genes: SLCO1B1
   Evidence: PMID 14579113, 11076396 Closed in the default model.

528. MAR06231
   GSH [cytosol] + HCO3- [cytosol] + prostaglandin D2 [extracellular] → GSH [extracellular] + HCO3- [extracellular] + prostaglandin D2 [cytosol]
   Genes: SLCO2A1
   Evidence: PMID 11076394, 11076396, 14579113 Closed in the default model.

529. MAR01331
   prostaglandin D2 [cytosol] ⇌ prostaglandin D2 [endoplasmic reticulum]

530. MAR06232
   GSH [cytosol] + HCO3- [cytosol] + prostaglandin D3 [extracellular] → GSH [extracellular] + HCO3- [extracellular] + prostaglandin D3 [cytosol]
   Genes: SLCO2A1
   Evidence: PMID 11076394, 11076396, 14579113 Closed in the default model.

531. MAR06267
   prostaglandin D3 [cytosol] → prostaglandin D3 [extracellular]
   Genes: SLC22A10
   Evidence: PMID 12883891, 12856180, 11023036, 1554704, 18021224, 4553030, 793184, 8725559, 8781017, 12739169 Closed in the default model.

532. MAR06187
   glutathionyl-leukotriene C4 [cytosol] + HCO3- [cytosol] + prostaglandin D3 [extracellular] → glutathionyl-leukotriene C4 [extracellular] + HCO3- [extracellular] + prostaglandin D3 [cytosol]
   Genes: SLCO1B1
   Evidence: PMID 14579113, 11076396 Closed in the default model.

533. MAR06188
   HCO3- [cytosol] + prostaglandin D3 [extracellular] + S-glutathionyl-2-4-dinitrobenzene [cytosol] → HCO3- [extracellular] + prostaglandin D3 [cytosol] + S-glutathionyl-2-4-dinitrobenzene [extracellular]
   Genes: SLCO1B1
   Evidence: PMID 14579113, 11076396 Closed in the default model.

534. MAR06189
   HCO3- [cytosol] + prostaglandin D3 [extracellular] + S-glutathionyl-ethacrynic acid [cytosol] → HCO3- [extracellular] + prostaglandin D3 [cytosol] + S-glutathionyl-ethacrynic acid [extracellular]
   Genes: SLCO1B1
   Evidence: PMID 14579113, 11076396 Closed in the default model.

535. MAR06233
   GSH [cytosol] + HCO3- [cytosol] + prostaglandin E1 [extracellular] → GSH [extracellular] + HCO3- [extracellular] + prostaglandin E1 [cytosol]
   Genes: SLCO2A1
   Evidence: PMID 11076394, 11076396, 14579113 Closed in the default model.

536. MAR08934
   ATP [cytosol] + H2O [cytosol] + prostaglandin E1 [cytosol] → ADP [cytosol] + H+ [cytosol] + Pi [cytosol] + prostaglandin E1 [extracellular]
   Genes: ABCC4

537. MAR06190
   glutathionyl-leukotriene C4 [cytosol] + HCO3- [cytosol] + prostaglandin E1 [extracellular] → glutathionyl-leukotriene C4 [extracellular] + HCO3- [extracellular] + prostaglandin E1 [cytosol]
   Genes: SLCO1B1
   Evidence: PMID 14579113, 11076396 Closed in the default model.

538. MAR06191
   HCO3- [cytosol] + prostaglandin E1 [extracellular] + S-glutathionyl-2-4-dinitrobenzene [cytosol] → HCO3- [extracellular] + prostaglandin E1 [cytosol] + S-glutathionyl-2-4-dinitrobenzene [extracellular]
   Genes: SLCO1B1
   Evidence: PMID 14579113, 11076396 Closed in the default model.

539. MAR06192
   HCO3- [cytosol] + prostaglandin E1 [extracellular] + S-glutathionyl-ethacrynic acid [cytosol] → HCO3- [extracellular] + prostaglandin E1 [cytosol] + S-glutathionyl-ethacrynic acid [extracellular]
   Genes: SLCO1B1
   Evidence: PMID 14579113, 11076396 Closed in the default model.

540. MAR06268
   prostaglandin E1 [extracellular] → prostaglandin E1 [cytosol]
   Genes: SLCO2A1 or SLCO3A1
   Evidence: PMID 12883891, 12856180, 11023036, 1554704, 18021224, 4553030, 793184, 8725559, 8781017, 12739169

541. MAR08933
   HCO3- [cytosol] + prostaglandin E1 [extracellular] → HCO3- [extracellular] + prostaglandin E1 [cytosol]
   Genes: SLCO2A1 Closed in the default model.

542. MAR06235
   GSH [cytosol] + HCO3- [cytosol] + prostaglandin F1alpha [extracellular] → GSH [extracellular] + HCO3- [extracellular] + prostaglandin F1alpha [cytosol]
   Genes: SLCO2A1
   Evidence: PMID 11076394, 11076396, 14579113 Closed in the default model.

543. MAR06270
   prostaglandin F1alpha [cytosol] → prostaglandin F1alpha [extracellular]
   Genes: SLC22A10
   Evidence: PMID 12883891, 12856180, 11023036, 1554704, 18021224, 4553030, 793184, 8725559, 8781017, 12739169 Closed in the default model.

544. MAR06196
   glutathionyl-leukotriene C4 [cytosol] + HCO3- [cytosol] + prostaglandin F1alpha [extracellular] → glutathionyl-leukotriene C4 [extracellular] + HCO3- [extracellular] + prostaglandin F1alpha [cytosol]
   Genes: SLCO1B1
   Evidence: PMID 14579113, 11076396 Closed in the default model.

545. MAR06197
   HCO3- [cytosol] + prostaglandin F1alpha [extracellular] + S-glutathionyl-2-4-dinitrobenzene [cytosol] → HCO3- [extracellular] + prostaglandin F1alpha [cytosol] + S-glutathionyl-2-4-dinitrobenzene [extracellular]
   Genes: SLCO1B1
   Evidence: PMID 14579113, 11076396 Closed in the default model.

546. MAR06237
   GSH [cytosol] + HCO3- [cytosol] + prostaglandin F2beta [extracellular] → GSH [extracellular] + HCO3- [extracellular] + prostaglandin F2beta [cytosol]
   Genes: SLCO2A1
   Evidence: PMID 11076394, 11076396, 14579113 Closed in the default model.

547. MAR06271
   prostaglandin F2beta [cytosol] → prostaglandin F2beta [extracellular]
   Genes: SLC22A10
   Evidence: PMID 12883891, 12856180, 11023036, 1554704, 18021224, 4553030, 793184, 8725559, 8781017, 12739169 Closed in the default model.

548. MAR06202
   glutathionyl-leukotriene C4 [cytosol] + HCO3- [cytosol] + prostaglandin F2beta [extracellular] → glutathionyl-leukotriene C4 [extracellular] + HCO3- [extracellular] + prostaglandin F2beta [cytosol]
   Genes: SLCO1B1
   Evidence: PMID 14579113, 11076396 Closed in the default model.

549. MAR06203
   HCO3- [cytosol] + prostaglandin F2beta [extracellular] + S-glutathionyl-2-4-dinitrobenzene [cytosol] → HCO3- [extracellular] + prostaglandin F2beta [cytosol] + S-glutathionyl-2-4-dinitrobenzene [extracellular]
   Genes: SLCO1B1
   Evidence: PMID 14579113, 11076396 Closed in the default model.

550. MAR06204
   HCO3- [cytosol] + prostaglandin F2beta [extracellular] + S-glutathionyl-ethacrynic acid [cytosol] → HCO3- [extracellular] + prostaglandin F2beta [cytosol] + S-glutathionyl-ethacrynic acid [extracellular]
   Genes: SLCO1B1
   Evidence: PMID 14579113, 11076396 Closed in the default model.

551. MAR06238
   GSH [cytosol] + HCO3- [cytosol] + prostaglandin G2 [extracellular] → GSH [extracellular] + HCO3- [extracellular] + prostaglandin G2 [cytosol]
   Genes: SLCO2A1
   Evidence: PMID 11076394, 11076396, 14579113 Closed in the default model.

552. MAR06272
   prostaglandin G2 [cytosol] → prostaglandin G2 [extracellular]
   Genes: SLC22A10
   Evidence: PMID 12883891, 12856180, 11023036, 1554704, 18021224, 4553030, 793184, 8725559, 8781017, 12739169 Closed in the default model.

553. MAR06205
   glutathionyl-leukotriene C4 [cytosol] + HCO3- [cytosol] + prostaglandin G2 [extracellular] → glutathionyl-leukotriene C4 [extracellular] + HCO3- [extracellular] + prostaglandin G2 [cytosol]
   Genes: SLCO1B1
   Evidence: PMID 14579113, 11076396 Closed in the default model.

554. MAR01306
   prostaglandin G2 [cytosol] → prostaglandin G2 [endoplasmic reticulum] Closed in the default model.

555. MAR06206
   HCO3- [cytosol] + prostaglandin G2 [extracellular] + S-glutathionyl-2-4-dinitrobenzene [cytosol] → HCO3- [extracellular] + prostaglandin G2 [cytosol] + S-glutathionyl-2-4-dinitrobenzene [extracellular]
   Genes: SLCO1B1
   Evidence: PMID 14579113, 11076396 Closed in the default model.

556. MAR06207
   HCO3- [cytosol] + prostaglandin G2 [extracellular] + S-glutathionyl-ethacrynic acid [cytosol] → HCO3- [extracellular] + prostaglandin G2 [cytosol] + S-glutathionyl-ethacrynic acid [extracellular]
   Genes: SLCO1B1
   Evidence: PMID 14579113, 11076396 Closed in the default model.

557. MAR06239
   GSH [cytosol] + HCO3- [cytosol] + prostaglandin H2 [extracellular] → GSH [extracellular] + HCO3- [extracellular] + prostaglandin H2 [cytosol]
   Genes: SLCO2A1
   Evidence: PMID 11076394, 11076396, 14579113 Closed in the default model.

558. MAR06273
   prostaglandin H2 [cytosol] → prostaglandin H2 [extracellular]
   Genes: SLC22A10
   Evidence: PMID 12883891, 12856180, 11023036, 1554704, 18021224, 4553030, 793184, 8725559, 8781017, 12739169 Closed in the default model.

559. MAR06208
   glutathionyl-leukotriene C4 [cytosol] + HCO3- [cytosol] + prostaglandin H2 [extracellular] → glutathionyl-leukotriene C4 [extracellular] + HCO3- [extracellular] + prostaglandin H2 [cytosol]
   Genes: SLCO1B1
   Evidence: PMID 14579113, 11076396 Closed in the default model.

560. MAR01311
   prostaglandin H2 [cytosol] ⇌ prostaglandin H2 [endoplasmic reticulum]

561. MAR06209
   HCO3- [cytosol] + prostaglandin H2 [extracellular] + S-glutathionyl-2-4-dinitrobenzene [cytosol] → HCO3- [extracellular] + prostaglandin H2 [cytosol] + S-glutathionyl-2-4-dinitrobenzene [extracellular]
   Genes: SLCO1B1
   Evidence: PMID 14579113, 11076396 Closed in the default model.

562. MAR06210
   HCO3- [cytosol] + prostaglandin H2 [extracellular] + S-glutathionyl-ethacrynic acid [cytosol] → HCO3- [extracellular] + prostaglandin H2 [cytosol] + S-glutathionyl-ethacrynic acid [extracellular]
   Genes: SLCO1B1
   Evidence: PMID 14579113, 11076396 Closed in the default model.

563. MAR08936
   HCO3- [cytosol] + prostaglandin H2 [extracellular] → HCO3- [extracellular] + prostaglandin H2 [cytosol]
   Genes: SLCO2A1 Closed in the default model.

564. MAR06240
   GSH [cytosol] + HCO3- [cytosol] + prostaglandin I2 [extracellular] → GSH [extracellular] + HCO3- [extracellular] + prostaglandin I2 [cytosol]
   Genes: SLCO2A1
   Evidence: PMID 11076394, 11076396, 14579113 Closed in the default model.

565. MAR06274
   prostaglandin I2 [cytosol] → prostaglandin I2 [extracellular]
   Genes: SLC22A10
   Evidence: PMID 12883891, 12856180, 11023036, 1554704, 18021224, 4553030, 793184, 8725559, 8781017, 12739169 Closed in the default model.

566. MAR06211
   glutathionyl-leukotriene C4 [cytosol] + HCO3- [cytosol] + prostaglandin I2 [extracellular] → glutathionyl-leukotriene C4 [extracellular] + HCO3- [extracellular] + prostaglandin I2 [cytosol]
   Genes: SLCO1B1
   Evidence: PMID 14579113, 11076396 Closed in the default model.

567. MAR01309
   prostaglandin I2 [cytosol] → prostaglandin I2 [endoplasmic reticulum] Closed in the default model.

568. Formation of Prostaglandin I2
   prostaglandin I2 → 15-Keto-Prostaglandin F2A  (cytosol)
   Evidence: PMID 21962087 Closed in the default model.

569. MAR06212
   HCO3- [cytosol] + prostaglandin I2 [extracellular] + S-glutathionyl-2-4-dinitrobenzene [cytosol] → HCO3- [extracellular] + prostaglandin I2 [cytosol] + S-glutathionyl-2-4-dinitrobenzene [extracellular]
   Genes: SLCO1B1
   Evidence: PMID 14579113, 11076396 Closed in the default model.

570. MAR06213
   HCO3- [cytosol] + prostaglandin I2 [extracellular] + S-glutathionyl-ethacrynic acid [cytosol] → HCO3- [extracellular] + prostaglandin I2 [cytosol] + S-glutathionyl-ethacrynic acid [extracellular]
   Genes: SLCO1B1
   Evidence: PMID 14579113, 11076396 Closed in the default model.

571. MAR08937
   HCO3- [cytosol] + prostaglandin I2 [extracellular] → HCO3- [extracellular] + prostaglandin I2 [cytosol] Closed in the default model.

572. MAR04940
   GSH [cytosol] + Pi [mitochondria] → GSH [mitochondria] + Pi [cytosol]
   Genes: SLC25A10
   Evidence: PMID 15845418, 16600197, 9639574

573. MAR09014
   GSH [cytosol] → GSH [peroxisome]

574. MAR01035
   GSH [cytosol] ⇌ GSH [endoplasmic reticulum]

575. Utilized Transport, EC 1.8.1.9
   GSH [cytosol] → GSH [extracellular]
   Evidence: PMID 15845416 Closed in the default model.

576. Resistance-Nodulation-Cell Division (Rnd) Tcdb:2.A.60.1.2
   GSH [cytosol] + HCO3- [cytosol] + 10-HETE [extracellular] → 10-HETE [cytosol] + GSH [extracellular] + HCO3- [extracellular]
   Genes: SLCO2A1
   Evidence: PMID 11076394, 11076396, 14579113 Closed in the default model.

577. Transport of W-Hydroxyl Arachidonic Acid, Active Transport
   10-HETE [cytosol] + ATP [cytosol] + H2O [cytosol] → ADP [cytosol] + H+ [cytosol] + Pi [cytosol] + 10-HETE [extracellular]
   Evidence: PMID 24653705, 9831619, 5555776, 23104810 Closed in the default model.

578. Resistance-Nodulation-Cell Division (Rnd) Tcdb:2.A.60.1.5
   glutathionyl-leukotriene C4 [cytosol] + HCO3- [cytosol] + 10-HETE [extracellular] → 10-HETE [cytosol] + glutathionyl-leukotriene C4 [extracellular] + HCO3- [extracellular]
   Genes: SLCO1B1
   Evidence: PMID 11076396, 14579113 Closed in the default model.

579. Transport of W-Hydroxyl Arachidonic Acid, Diffusion
   10-HETE [cytosol] → 10-HETE [extracellular] Closed in the default model.

580. Resistance-Nodulation-Cell Division (Rnd) Tcdb:2.A.60.1.5
   HCO3- [cytosol] + S-glutathionyl-2-4-dinitrobenzene [cytosol] + 10-HETE [extracellular] → 10-HETE [cytosol] + HCO3- [extracellular] + S-glutathionyl-2-4-dinitrobenzene [extracellular]
   Genes: SLCO1B1
   Evidence: PMID 11076396, 14579113 Closed in the default model.

581. Resistance-Nodulation-Cell Division (Rnd) Tcdb:2.A.60.1.5
   HCO3- [cytosol] + S-glutathionyl-ethacrynic acid [cytosol] + 10-HETE [extracellular] → 10-HETE [cytosol] + HCO3- [extracellular] + S-glutathionyl-ethacrynic acid [extracellular]
   Genes: SLCO1B1
   Evidence: PMID 11076396, 14579113 Closed in the default model.

582. Organic Anion Transporter 5 Utilized Transport
   10-HETE [extracellular] → 10-HETE [cytosol]
   Genes: SLC22A10
   Evidence: PMID 11023036, 12739169, 12856180, 12883891, 1554704, 18021224, 4553030, 793184, 8725559, 8781017 Closed in the default model.

583. MAR06251
   LTD4 [cytosol] → LTD4 [extracellular]
   Evidence: PMID 12883891, 12856180, 11023036, 1554704, 18021224, 4553030, 793184, 8725559, 8781017, 12739169 Closed in the default model.

584. MAR06139
   glutathionyl-leukotriene C4 [cytosol] + HCO3- [cytosol] + LTD4 [extracellular] → glutathionyl-leukotriene C4 [extracellular] + HCO3- [extracellular] + LTD4 [cytosol]
   Genes: SLCO1B1
   Evidence: PMID 14579113, 11076396 Closed in the default model.

585. MAR08553
   LTD4 [cytosol] → LTD4 [endoplasmic reticulum] Closed in the default model.

586. MAR06140
   HCO3- [cytosol] + LTD4 [extracellular] + S-glutathionyl-2-4-dinitrobenzene [cytosol] → HCO3- [extracellular] + LTD4 [cytosol] + S-glutathionyl-2-4-dinitrobenzene [extracellular]
   Genes: SLCO1B1
   Evidence: PMID 14579113, 11076396 Closed in the default model.

587. MAR06141
   HCO3- [cytosol] + LTD4 [extracellular] + S-glutathionyl-ethacrynic acid [cytosol] → HCO3- [extracellular] + LTD4 [cytosol] + S-glutathionyl-ethacrynic acid [extracellular]
   Genes: SLCO1B1
   Evidence: PMID 14579113, 11076396 Closed in the default model.

588. MAR05443
   ATP [cytosol] + glutathionyl-leukotriene C4 [cytosol] + H2O [cytosol] → ADP [cytosol] + glutathionyl-leukotriene C4 [extracellular] + H+ [cytosol] + Pi [cytosol]
   Genes: ABCC5

589. MAR06123
   arachidonate [extracellular] + glutathionyl-leukotriene C4 [cytosol] + HCO3- [cytosol] → arachidonate [cytosol] + glutathionyl-leukotriene C4 [extracellular] + HCO3- [extracellular]
   Genes: SLCO1B1
   Evidence: PMID 14579113, 11076396 Closed in the default model.

590. MAR06126
   glutathionyl-leukotriene C4 [cytosol] + HCO3- [cytosol] + leukotriene C4 [extracellular] → glutathionyl-leukotriene C4 [extracellular] + HCO3- [extracellular] + leukotriene C4 [cytosol]
   Genes: SLCO1B1
   Evidence: PMID 14579113, 11076396 Closed in the default model.

591. MAR01082
   leukotriene C4 [cytosol] → leukotriene C4 [extracellular]
   Genes: ABCC1
   Evidence: PMID 2753893, 10064732

592. MAR06127
   HCO3- [cytosol] + leukotriene C4 [extracellular] + S-glutathionyl-2-4-dinitrobenzene [cytosol] → HCO3- [extracellular] + leukotriene C4 [cytosol] + S-glutathionyl-2-4-dinitrobenzene [extracellular]
   Genes: SLCO1B1
   Evidence: PMID 14579113, 11076396 Closed in the default model.

593. MAR06128
   HCO3- [cytosol] + leukotriene C4 [extracellular] + S-glutathionyl-ethacrynic acid [cytosol] → HCO3- [extracellular] + leukotriene C4 [cytosol] + S-glutathionyl-ethacrynic acid [extracellular]
   Genes: SLCO1B1
   Evidence: PMID 14579113, 11076396 Closed in the default model.

594. MAR08551
   HCO3- [cytosol] + leukotriene C4 [extracellular] → HCO3- [extracellular] + leukotriene C4 [cytosol]
   Genes: SLCO1B3 or SLCO1B1 Closed in the default model.

595. Leukotriene Transport by ABCa8
   ATP [cytosol] + H2O [cytosol] + leukotriene C4 [extracellular] → ADP [cytosol] + H+ [cytosol] + leukotriene C4 [cytosol] + Pi [cytosol]
   Genes: ABCA8 Closed in the default model.

596. MAR06154
   glutathionyl-leukotriene C4 [cytosol] + HCO3- [cytosol] + leukotriene E4 [extracellular] → glutathionyl-leukotriene C4 [extracellular] + HCO3- [extracellular] + leukotriene E4 [cytosol]
   Genes: SLCO1B1
   Evidence: PMID 14579113, 11076396 Closed in the default model.

597. MAR01086
   leukotriene E4 [cytosol] → leukotriene E4 [extracellular]
   Genes: SLC22A10
   Evidence: PMID 12883891, 12856180, 11023036, 1554704, 18021224, 4553030, 793184, 8725559, 8781017, 12739169 Closed in the default model.

598. MAR06155
   HCO3- [cytosol] + leukotriene E4 [extracellular] + S-glutathionyl-2-4-dinitrobenzene [cytosol] → HCO3- [extracellular] + leukotriene E4 [cytosol] + S-glutathionyl-2-4-dinitrobenzene [extracellular]
   Genes: SLCO1B1
   Evidence: PMID 14579113, 11076396 Closed in the default model.

599. MAR01286
   leukotriene E4 [cytosol] → leukotriene E4 [peroxisome]

600. MAR01089
   leukotriene E4 [cytosol] ⇌ leukotriene E4 [nucleus]

601. MAR06156
   HCO3- [cytosol] + leukotriene E4 [extracellular] + S-glutathionyl-ethacrynic acid [cytosol] → HCO3- [extracellular] + leukotriene E4 [cytosol] + S-glutathionyl-ethacrynic acid [extracellular]
   Genes: SLCO1B1
   Evidence: PMID 14579113, 11076396 Closed in the default model.

602. MAR06184
   glutathionyl-leukotriene C4 [cytosol] + HCO3- [cytosol] + prostaglandin D2 [extracellular] → glutathionyl-leukotriene C4 [extracellular] + HCO3- [extracellular] + prostaglandin D2 [cytosol]
   Genes: SLCO1B1
   Evidence: PMID 14579113, 11076396 Closed in the default model.

603. MAR06199
   glutathionyl-leukotriene C4 [cytosol] + HCO3- [cytosol] + prostaglandin F2alpha [extracellular] → glutathionyl-leukotriene C4 [extracellular] + HCO3- [extracellular] + prostaglandin F2alpha [cytosol]
   Genes: SLCO1B1
   Evidence: PMID 14579113, 11076396 Closed in the default model.

604. Resistance-Nodulation-Cell Division (Rnd) Tcdb:2.A.60.1.14
   glutathionyl-leukotriene C4 [cytosol] + HCO3- [cytosol] + Chenodeoxycholate [extracellular] → glutathionyl-leukotriene C4 [extracellular] + HCO3- [extracellular] + Chenodeoxycholate [cytosol]
   Genes: SLCO1A2
   Evidence: PMID 11076394, 11076396, 14579113 Closed in the default model.

605. ATP-Binding Cassette (ABC) Tcdb:3.A.1.208.2
   ATP [cytosol] + H2O [cytosol] + Chenodeoxycholate [cytosol] → ADP [cytosol] + H+ [cytosol] + Pi [cytosol] + Chenodeoxycholate [extracellular]
   Genes: ABCC2
   Evidence: PMID 14716480, 15209530, 15297262 Closed in the default model.

606. Glycoside-Pentoside-Hexuronide (Gph):Cation Symporter Tcdb:2.A.28.1.1
   2 Na+ [extracellular] + Chenodeoxycholate [extracellular] → 2 Na+ [cytosol] + Chenodeoxycholate [cytosol]
   Genes: SLC10A1
   Evidence: PMID 11076396, 11819755, 17404808, 6384004

607. Facilitated Diffusion
   Chenodeoxycholate [cytosol] → Chenodeoxycholate [endoplasmic reticulum]
   Evidence: PMID 15975683 Closed in the default model.

608. Formation of Sulfochenodeoxycholate
   PAPS + Chenodeoxycholate → H+ + PAP + sulfochenodeoxycholate  (cytosol)
   Genes: SULT2A1
   Evidence: PMID 19131563, 16949895 Closed in the default model.

609. Resistance-Nodulation-Cell Division (Rnd) Tcdb:2.A.60.1.14
   HCO3- [cytosol] + S-glutathionyl-2-4-dinitrobenzene [cytosol] + Chenodeoxycholate [extracellular] → HCO3- [extracellular] + S-glutathionyl-2-4-dinitrobenzene [extracellular] + Chenodeoxycholate [cytosol]
   Genes: SLCO1A2
   Evidence: PMID 11076394, 11076396, 14579113 Closed in the default model.

610. Resistance-Nodulation-Cell Division (Rnd) Tcdb:2.A.60.1.14
   HCO3- [cytosol] + S-glutathionyl-ethacrynic acid [cytosol] + Chenodeoxycholate [extracellular] → HCO3- [extracellular] + S-glutathionyl-ethacrynic acid [extracellular] + Chenodeoxycholate [cytosol]
   Genes: SLCO1A2
   Evidence: PMID 11076394, 11076396, 14579113 Closed in the default model.

611. Folate Transport by OATP
   folate [extracellular] + HCO3- [cytosol] → folate [cytosol] + HCO3- [extracellular]
   Genes: SLCO1A2 or SLCO1B1 Closed in the default model.

612. MAR07685
   hydroxide [extracellular] + THF [cytosol] ⇌ hydroxide [cytosol] + THF [extracellular]
   Genes: SLC19A1
   Evidence: PMID 9602167

613. MAR07686
   hydroxide [cytosol] + thiamin-P [extracellular] ⇌ hydroxide [extracellular] + thiamin-P [cytosol]
   Genes: SLC19A1
   Evidence: PMID 9602167

614. MAR07687
   3 hydroxide [extracellular] + thiamin-PPP [cytosol] → 3 hydroxide [cytosol] + thiamin-PPP [extracellular]
   Genes: SLC19A1
   Evidence: PMID 9602167

615. MAR08745
   hydroxide [cytosol] + thiamin-P [mitochondria] → hydroxide [mitochondria] + thiamin-P [cytosol] Closed in the default model.

616. Thiamine Monophosphate Transport in via Anion Antiport
   H2O [cytosol] + thiamin-P [extracellular] ⇌ H2O [extracellular] + thiamin-P [cytosol]
   Genes: SLC19A1
   Evidence: PMID 10542220, 14770311

617. Thiamine Monophosphate Transport, Mitochondrial
   H2O [mitochondria] + thiamin-P [cytosol] ⇌ H2O [cytosol] + thiamin-P [mitochondria]
   Evidence: PMID 12014993, 9755848

618. Hydroxyprogesterone Transport, Antiport
   20alpha-hydroxy-4-pregnen-3-one [extracellular] + hydroxide [cytosol] ⇌ 20alpha-hydroxy-4-pregnen-3-one [cytosol] + hydroxide [extracellular]
   Genes: SLC19A1
   Evidence: PMID 17687501

619. MAR07977
   20alpha-hydroxy-4-pregnen-3-one [cytosol] ⇌ 20alpha-hydroxy-4-pregnen-3-one [extracellular]

620. Hydroxyprogesterone Transport, Active
   20alpha-hydroxy-4-pregnen-3-one [extracellular] + ATP [cytosol] + H2O [cytosol] + Na+ [extracellular] → 20alpha-hydroxy-4-pregnen-3-one [cytosol] + ADP [cytosol] + H+ [cytosol] + Na+ [cytosol] + Pi [cytosol]
   Evidence: PMID 14980004 Closed in the default model.

621. Transport of Trans-4-Coumarate, Extracellular
   4-coumarate [cytosol] + hydroxide [extracellular] ⇌ hydroxide [cytosol] + 4-coumarate [extracellular]
   Genes: SLC22A11
   Evidence: PMID 21538853, 17229912

622. Transport by Rfc into Extracellular Space
   hydroxide [cytosol] + 5,10-methylene-THF [extracellular] ⇌ 5,10-methylene-THF [cytosol] + hydroxide [extracellular]
   Genes: SLC19A1
   Evidence: PMID 12852262

623. MAR03950
   5,10-methylene-THF [cytosol] ⇌ 5,10-methylene-THF [mitochondria]

624. Transport by ABCa11 into Extracellular Space
   5,10-methylene-THF [cytosol] + ATP [cytosol] + H2O [cytosol] → ADP [cytosol] + H+ [cytosol] + Pi [cytosol] + 5,10-methylene-THF [extracellular]
   Genes: ABCB4 or ABCC2 or ABCC1 or ABCC5 or ABCG2 or ABCC11 or ABCC4
   Evidence: PMID 21568705 Closed in the default model.

625. Transport by Pcet into Extracellular Space
   H+ [extracellular] + 5,10-methylene-THF [extracellular] → 5,10-methylene-THF [cytosol] + H+ [cytosol]
   Genes: SLC46A1
   Evidence: PMID 24653705, 23609145 Closed in the default model.

626. Transport by Folr into Extracellular Space, EC 3.6.3.44
   5,10-methylene-THF [extracellular] → 5,10-methylene-THF [cytosol]
   Genes: FOLR1 or FOLR3 or FOLR2
   Evidence: PMID 21568705 Closed in the default model.

627. Tetrahydrofolate Transport via Anion Antiport
   H2O [cytosol] + THF [extracellular] ⇌ H2O [extracellular] + THF [cytosol]
   Genes: SLC19A1
   Evidence: PMID 11375437, 14770311

628. MAR03952
   THF [cytosol] → THF [mitochondria] Closed in the default model.

629. MAR08134
   THF [cytosol] ⇌ THF [lysosome]

630. MAR06524
   chloride [extracellular] + Na+ [extracellular] → chloride [cytosol] + Na+ [cytosol]
   Genes: SLC12A3 Closed in the default model.

631. MAR06525
   chloride [extracellular] + HCO3- [cytosol] → chloride [cytosol] + HCO3- [extracellular]
   Genes: SLC4A1 or CELSR3 or SLC26A4 or SLC26A3 or SLC4A9 or SLC4A3 or SLC4A2 Closed in the default model.

632. MAR06526
   2 chloride [extracellular] + Na+ [extracellular] + NH4+ [extracellular] → 2 chloride [cytosol] + Na+ [cytosol] + NH4+ [cytosol]
   Genes: SLC12A2 or SLC12A1

633. MAR06527
   chloride [extracellular] + NH4+ [extracellular] → chloride [cytosol] + NH4+ [cytosol]
   Genes: SLC12A7 or SLC12A4 or SLC12A6 Closed in the default model.

634. MAR06532
   2 chloride [extracellular] + HCO3- [cytosol] → 2 chloride [cytosol] + HCO3- [extracellular]
   Genes: SLC4A8 or SLC4A10 or SLC26A6 Closed in the default model.

635. MAR06534
   chloride [extracellular] + 2 HCO3- [cytosol] → chloride [cytosol] + 2 HCO3- [extracellular]
   Genes: SLC26A8 or SLC26A7 or SLC26A2 or SLC26A9 Closed in the default model.

636. MAR08671
   chloride [extracellular] + 2 iodide [cytosol] → chloride [cytosol] + 2 iodide [extracellular]
   Genes: SLC26A4 Closed in the default model.

637. MAR06989
   iodide [extracellular] + Na+ [extracellular] → iodide [cytosol] + Na+ [cytosol]
   Genes: SLC5A5

638. MAR07739
   iodide [cytosol] → iodide [extracellular]
   Genes: SLC5A8 Closed in the default model.

639. MAR08924
   iodide [extracellular] + 2 Na+ [extracellular] → iodide [cytosol] + 2 Na+ [cytosol]
   Genes: SLC5A5 Closed in the default model.

640. MAR06990
   iodide [cytosol] ⇌ iodide [endoplasmic reticulum]

641. MAR09591
   alanine [extracellular] + chloride [extracellular] + 2 Na+ [extracellular] → alanine [cytosol] + chloride [cytosol] + 2 Na+ [cytosol]
   Genes: SLC6A9 or SLC6A14 Closed in the default model.

642. MAR05458
   alanine [cytosol] + glycine [extracellular] ⇌ alanine [extracellular] + glycine [cytosol]
   Genes: SLC7A5 or SLC7A10 or SLC3A2
   Evidence: PMID 14770309, 14770310

643. MAR05077
   alanine [extracellular] → alanine [cytosol]
   Genes: (SLC7A8 and SLC3A2) or SLC7A2 or SLC7A5 or SLC36A1 or SLC7A10 or SLC7A1 or SLC43A1 or SLC7A7 or SLC7A3 or SLC43A2
   Evidence: PMID 12930836, 16288981, 911815, 10049700, 10574970, 11389679, 11557028, 11564694, 12824232, 14574404 Closed in the default model.

644. MAR05473
   alanine [cytosol] + glutamine [extracellular] ⇌ alanine [extracellular] + glutamine [cytosol]
   Genes: SLC7A5 or SLC7A10 or SLC3A2
   Evidence: PMID 14770309, 14770310

645. MAR05305
   alanine [extracellular] + Na+ [extracellular] → alanine [cytosol] + Na+ [cytosol]
   Genes: SLC7A2 or SLC6A15 or SLC1A5 or SLC38A1 or SLC1A4 or SLC38A2 or SLC38A4 or SLC7A1 or SLC7A3 or SLC6A19 or SLC6A14
   Evidence: PMID 12845534, 10823827, 11452978, 15632147 Closed in the default model.

646. MAR05474
   alanine [cytosol] + serine [extracellular] ⇌ alanine [extracellular] + serine [cytosol]
   Genes: SLC7A5
   Evidence: PMID 14770309, 14770310

647. MAR05307
   alanine [extracellular] + H+ [cytosol] + 2 Na+ [extracellular] → alanine [cytosol] + H+ [extracellular] + 2 Na+ [cytosol]
   Genes: SLC38A5 or SLC38A3

648. MAR05475
   alanine [cytosol] + methionine [extracellular] ⇌ alanine [extracellular] + methionine [cytosol]
   Genes: SLC7A5
   Evidence: PMID 14770309, 14770310

649. MAR05476
   alanine [cytosol] + tryptophan [extracellular] ⇌ alanine [extracellular] + tryptophan [cytosol]
   Genes: SLC7A5
   Evidence: PMID 14770309, 14770310

650. MAR05477
   alanine [cytosol] + phenylalanine [extracellular] ⇌ alanine [extracellular] + phenylalanine [cytosol]
   Genes: SLC7A5
   Evidence: PMID 14770309, 14770310

651. MAR05478
   alanine [cytosol] + tyrosine [extracellular] ⇌ alanine [extracellular] + tyrosine [cytosol]
   Genes: SLC7A5
   Evidence: PMID 14770309, 14770310

652. MAR05479
   alanine [cytosol] + cysteine [extracellular] ⇌ alanine [extracellular] + cysteine [cytosol]
   Genes: SLC7A5
   Evidence: PMID 14770309, 14770310

653. MAR05480
   alanine [cytosol] + leucine [extracellular] ⇌ alanine [extracellular] + leucine [cytosol]
   Genes: SLC7A5
   Evidence: PMID 14770309, 14770310

654. MAR05481
   alanine [cytosol] + proline [extracellular] ⇌ alanine [extracellular] + proline [cytosol]
   Genes: SLC7A5
   Evidence: PMID 14770309, 14770310

655. MAR05482
   alanine [cytosol] + asparagine [extracellular] ⇌ alanine [extracellular] + asparagine [cytosol]
   Genes: SLC7A5
   Evidence: PMID 14770309, 14770310

656. MAR05483
   alanine [cytosol] + valine [extracellular] ⇌ alanine [extracellular] + valine [cytosol]
   Genes: SLC7A5
   Evidence: PMID 14770309, 14770310

657. MAR05484
   alanine [cytosol] + threonine [extracellular] ⇌ alanine [extracellular] + threonine [cytosol]
   Genes: SLC7A5
   Evidence: PMID 14770309, 14770310

658. MAR05485
   alanine [cytosol] + homoserine [extracellular] ⇌ alanine [extracellular] + homoserine [cytosol]
   Genes: SLC7A5
   Evidence: PMID 14770309, 14770310

659. MAR05486
   alanine [cytosol] + isoleucine [extracellular] ⇌ alanine [extracellular] + isoleucine [cytosol]
   Genes: SLC7A5
   Evidence: PMID 14770309, 14770310

660. MAR05602
   alanine [extracellular] + glycine [cytosol] + Na+ [extracellular] → alanine [cytosol] + glycine [extracellular] + Na+ [cytosol]
   Genes: SLC7A6 or SLC7A5
   Evidence: PMID 14770309, 14770310

661. MAR05587
   alanine [cytosol] + glycine [extracellular] + Na+ [extracellular] → alanine [extracellular] + glycine [cytosol] + Na+ [cytosol]
   Genes: SLC7A6 or SLC7A5
   Evidence: PMID 14770309, 14770310

662. MAR05603
   alanine [extracellular] + glutamine [cytosol] + Na+ [extracellular] → alanine [cytosol] + glutamine [extracellular] + Na+ [cytosol]
   Genes: SLC7A6 or SLC1A5
   Evidence: PMID 14770309, 14770310

663. MAR05618
   alanine [cytosol] + glutamine [extracellular] + Na+ [extracellular] → alanine [extracellular] + glutamine [cytosol] + Na+ [cytosol]
   Genes: SLC7A6 or SLC1A5
   Evidence: PMID 14770309, 14770310

664. MAR05604
   alanine [extracellular] + Na+ [extracellular] + serine [cytosol] → alanine [cytosol] + Na+ [cytosol] + serine [extracellular]
   Genes: SLC7A6 or SLC1A5 or SLC1A4
   Evidence: PMID 14770309, 14770310 Closed in the default model.

665. MAR05633
   alanine [cytosol] + Na+ [extracellular] + serine [extracellular] → alanine [extracellular] + Na+ [cytosol] + serine [cytosol]
   Genes: SLC7A6 or SLC1A5 or SLC1A4
   Evidence: PMID 14770309, 14770310 Closed in the default model.

666. MAR05605
   alanine [extracellular] + methionine [cytosol] + Na+ [extracellular] → alanine [cytosol] + methionine [extracellular] + Na+ [cytosol]
   Genes: SLC7A6 or SLC7A5
   Evidence: PMID 14770309, 14770310

667. MAR05648
   alanine [cytosol] + methionine [extracellular] + Na+ [extracellular] → alanine [extracellular] + methionine [cytosol] + Na+ [cytosol]
   Genes: SLC7A6 or SLC7A5
   Evidence: PMID 14770309, 14770310

668. MAR05606
   alanine [extracellular] + Na+ [extracellular] + tryptophan [cytosol] → alanine [cytosol] + Na+ [cytosol] + tryptophan [extracellular]
   Genes: SLC7A6 or SLC7A5
   Evidence: PMID 14770309, 14770310

669. MAR05663
   alanine [cytosol] + Na+ [extracellular] + tryptophan [extracellular] → alanine [extracellular] + Na+ [cytosol] + tryptophan [cytosol]
   Genes: SLC7A6 or SLC7A5
   Evidence: PMID 14770309, 14770310

670. MAR05607
   alanine [extracellular] + Na+ [extracellular] + phenylalanine [cytosol] → alanine [cytosol] + Na+ [cytosol] + phenylalanine [extracellular]
   Genes: SLC7A6 or SLC7A5
   Evidence: PMID 14770309, 14770310

671. MAR05678
   alanine [cytosol] + Na+ [extracellular] + phenylalanine [extracellular] → alanine [extracellular] + Na+ [cytosol] + phenylalanine [cytosol]
   Genes: SLC7A6
   Evidence: PMID 14770309, 14770310

672. MAR05608
   alanine [extracellular] + Na+ [extracellular] + tyrosine [cytosol] → alanine [cytosol] + Na+ [cytosol] + tyrosine [extracellular]
   Genes: SLC7A6 or SLC7A5
   Evidence: PMID 14770309, 14770310

673. MAR05693
   alanine [cytosol] + Na+ [extracellular] + tyrosine [extracellular] → alanine [extracellular] + Na+ [cytosol] + tyrosine [cytosol]
   Genes: SLC7A6
   Evidence: PMID 14770309, 14770310

674. MAR05609
   alanine [extracellular] + cysteine [cytosol] + Na+ [extracellular] → alanine [cytosol] + cysteine [extracellular] + Na+ [cytosol]
   Genes: SLC7A6 or SLC1A5 or SLC1A4
   Evidence: PMID 14770309, 14770310 Closed in the default model.